Galactose metabolism in Yarrowia lipolytica
Subsystem of Genome-scale model of Yarrowia lipolytica W29 (yhong075-sketch/iyali26_gem), a genome-scale metabolic model of Yarrowia lipolytica. It holds 5 reactions and 4 genes.

- ATP + D-galactose → 2 H+_p+1 + ADP + alpha-D-galactose 1-phosphate in the cytoplasm. galactokinase (EC 2.7.1.6), encoded by YALI1_C18258g. MetaNetX MNXR192437.
- 2 H+_p+1 + UTP + alpha-D-galactose 1-phosphate → diphosphate + UDP-D-galactose in the cytoplasm. galactose-1-phosphate uridylyltransferase (EC 2.7.7.10, 2.7.7.64, 2.7.7.9), encoded by YALI1_F31405g. Rhea 14209, 14210; KEGG R00502; MetaNetX MNXR144933.
- UDP-D-glucose + 2 H+_p+1 ⇌ UDP-D-galactose in the cytoplasm. UDPglucose 4-epimerase (EC 5.1.3.2), encoded by COBRAProtein655. Rhea 22168, 22169; KEGG R00291; MetaNetX MNXR152254.
- UDP-D-glucose + alpha-D-galactose 1-phosphate + 4 H+_p+1 ⇌ UDP-D-galactose + D-glucose 1-phosphate in the cytoplasm. UDPglucose--hexose-1-phosphate uridylyltransferase (EC 2.7.7.12), encoded by YALI1_F31405g. MetaNetX MNXR152268.
- UTP + D-glucose 1-phosphate ⇌ 2 H+_p+1 + UDP-D-glucose + diphosphate in the cytoplasm. UTP-glucose-1-phosphate uridylyltransferase (EC 2.7.7.9), encoded by YALI1_A02775g. MetaNetX MNXR180407.

Genes: YALI1_C18258g, YALI1_F31405g, COBRAProtein655, YALI1_A02775g